One subsystem of GCA_040096145.1 (dienerlab/2026_strain_course), a genome-scale metabolic model of an organism or community that the file does not name: 23 reactions and 11 genes.

1. 2,5-dioxopentanoate:NADP+ 5-oxidoreductase, EC 1.2.1.3
   H2O + NADP + 2,5-Dioxopentanoate <=> 2 H+ + NADPH + 2-Oxoglutarate  (cytosol)
   Genes: JBBMFH010000007_1_132 or JBBMFH010000012_1_32 or JBBMFH010000012_1_91 or JBBMFH010000016_1_84 or JBBMFH010000017_1_39 or JBBMFH010000021_1_49 or JBBMFH010000024_1_24 or JBBMFH010000029_1_24 or JBBMFH010000029_1_8 or JBBMFH010000035_1_39 or JBBMFH010000042_1_10

2. Acetaldehyde:NAD+ oxidoreductase, EC 1.2.1.3
   H2O + NAD + Acetaldehyde => 2 H+ + NADH + Acetate  (cytosol)
   Genes: JBBMFH010000007_1_132 or JBBMFH010000012_1_32 or JBBMFH010000012_1_91 or JBBMFH010000016_1_84 or JBBMFH010000017_1_39 or JBBMFH010000021_1_49 or JBBMFH010000024_1_24 or JBBMFH010000029_1_24 or JBBMFH010000029_1_8 or JBBMFH010000035_1_39 or JBBMFH010000042_1_10

3. 3-aminopropanal:NAD+ oxidoreductase, EC 1.2.1.3
   2 H+ + NADH + beta-Alanine <=> H2O + NAD + 3-Aminopropanal  (cytosol)
   Genes: JBBMFH010000007_1_132 or JBBMFH010000012_1_32 or JBBMFH010000012_1_91 or JBBMFH010000016_1_84 or JBBMFH010000017_1_39 or JBBMFH010000021_1_49 or JBBMFH010000024_1_24 or JBBMFH010000029_1_24 or JBBMFH010000029_1_8 or JBBMFH010000035_1_39 or JBBMFH010000042_1_10

4. D-Glyceraldehyde:NAD+ oxidoreductase, EC 1.2.1.3
   H2O + NAD + D-Glyceraldehyde => 2 H+ + NADH + Glycerate  (cytosol)
   Genes: JBBMFH010000007_1_132 or JBBMFH010000012_1_32 or JBBMFH010000012_1_91 or JBBMFH010000016_1_84 or JBBMFH010000017_1_39 or JBBMFH010000021_1_49 or JBBMFH010000024_1_24 or JBBMFH010000029_1_24 or JBBMFH010000029_1_8 or JBBMFH010000035_1_39 or JBBMFH010000042_1_10

5. 4-Aminobutyraldehyde:NAD+ oxidoreductase, EC 1.2.1.3
   H2O + NADP + 4-Aminobutanal => 2 H+ + NADPH + GABA  (cytosol)
   Genes: JBBMFH010000007_1_132 or JBBMFH010000012_1_32 or JBBMFH010000012_1_91 or JBBMFH010000016_1_84 or JBBMFH010000017_1_39 or JBBMFH010000021_1_49 or JBBMFH010000024_1_24 or JBBMFH010000029_1_24 or JBBMFH010000029_1_8 or JBBMFH010000035_1_39 or JBBMFH010000042_1_10

6. 4-aminobutanal:NAD+ 1-oxidoreductase, EC 1.2.1.3
   H2O + NAD + 4-Aminobutanal => 2 H+ + NADH + GABA  (cytosol)
   Genes: JBBMFH010000007_1_132 or JBBMFH010000012_1_32 or JBBMFH010000012_1_91 or JBBMFH010000016_1_84 or JBBMFH010000017_1_39 or JBBMFH010000021_1_49 or JBBMFH010000024_1_24 or JBBMFH010000029_1_24 or JBBMFH010000029_1_8 or JBBMFH010000035_1_39 or JBBMFH010000042_1_10

7. Indole-3-acetaldehyde:NAD+ oxidoreductase, EC 1.2.1.3
   H2O + NAD + Indoleacetaldehyde <=> 2 H+ + NADH + Indoleacetate  (cytosol)
   Genes: JBBMFH010000007_1_132 or JBBMFH010000012_1_32 or JBBMFH010000012_1_91 or JBBMFH010000016_1_84 or JBBMFH010000017_1_39 or JBBMFH010000021_1_49 or JBBMFH010000024_1_24 or JBBMFH010000029_1_24 or JBBMFH010000029_1_8 or JBBMFH010000035_1_39 or JBBMFH010000042_1_10

8. 2-Propyn-1-al:NAD+ oxidoreductase, EC 1.2.1.3
   H2O + NAD + 2-Propyn-1-al <=> 2 H+ + NADH + Propynoate  (cytosol)
   Genes: JBBMFH010000007_1_132 or JBBMFH010000012_1_32 or JBBMFH010000012_1_91 or JBBMFH010000016_1_84 or JBBMFH010000017_1_39 or JBBMFH010000021_1_49 or JBBMFH010000024_1_24 or JBBMFH010000029_1_24 or JBBMFH010000029_1_8 or JBBMFH010000035_1_39 or JBBMFH010000042_1_10

9. D-Glucuronolactone:NAD+ oxidoreductase, EC 1.2.1.3
   2 H2O + NAD + Glucurone => 3 H+ + NADH + D-Glucarate  (cytosol)
   Genes: JBBMFH010000007_1_132 or JBBMFH010000012_1_32 or JBBMFH010000012_1_91 or JBBMFH010000016_1_84 or JBBMFH010000017_1_39 or JBBMFH010000021_1_49 or JBBMFH010000024_1_24 or JBBMFH010000029_1_24 or JBBMFH010000029_1_8 or JBBMFH010000035_1_39 or JBBMFH010000042_1_10

10. 4-Trimethylammoniobutanal:NAD+ 1-oxidoreductase, EC 1.2.1.3
   H2O + NAD + 4-Trimethylammoniobutanal <=> 2 H+ + NADH + gamma-butyrobetaine  (cytosol)
   Genes: JBBMFH010000007_1_132 or JBBMFH010000012_1_32 or JBBMFH010000012_1_91 or JBBMFH010000016_1_84 or JBBMFH010000017_1_39 or JBBMFH010000021_1_49 or JBBMFH010000024_1_24 or JBBMFH010000029_1_24 or JBBMFH010000029_1_8 or JBBMFH010000035_1_39 or JBBMFH010000042_1_10

11. 3,4-Dihydroxyphenylacetaldehyde:NAD+ oxidoreductase, EC 1.2.1.3
   H2O + NAD + Protocatechuatealdehyde <=> 2 H+ + NADH + Homoprotocatechuate  (cytosol)
   Genes: JBBMFH010000007_1_132 or JBBMFH010000012_1_32 or JBBMFH010000012_1_91 or JBBMFH010000016_1_84 or JBBMFH010000017_1_39 or JBBMFH010000021_1_49 or JBBMFH010000024_1_24 or JBBMFH010000029_1_24 or JBBMFH010000029_1_8 or JBBMFH010000035_1_39 or JBBMFH010000042_1_10

12. (S)-Methylmalonate semialdehyde:NAD+ oxidoreductase, EC 1.2.1.3
   H2O + NAD + 3-Oxo-2-methylpropanoate <=> 2 H+ + NADH + Methylmalonate  (cytosol)
   Genes: JBBMFH010000007_1_132 or JBBMFH010000012_1_32 or JBBMFH010000012_1_91 or JBBMFH010000016_1_84 or JBBMFH010000017_1_39 or JBBMFH010000021_1_49 or JBBMFH010000024_1_24 or JBBMFH010000029_1_24 or JBBMFH010000029_1_8 or JBBMFH010000035_1_39 or JBBMFH010000042_1_10

13. Imidazole acetaldehyde:NAD+ oxidoreductase, EC 1.2.1.3
   H2O + NAD + Imidazole acetaldehyde <=> 2 H+ + NADH + 4-Imidazoleacetate  (cytosol)
   Genes: JBBMFH010000007_1_132 or JBBMFH010000012_1_32 or JBBMFH010000012_1_91 or JBBMFH010000016_1_84 or JBBMFH010000017_1_39 or JBBMFH010000021_1_49 or JBBMFH010000024_1_24 or JBBMFH010000029_1_24 or JBBMFH010000029_1_8 or JBBMFH010000035_1_39 or JBBMFH010000042_1_10

14. 3alpha,7alpha-Dihydroxy-5beta-cholestan-26-al:NAD+ oxidoreductase, EC 1.2.1.3
   H2O + NAD + 3alpha,7alpha-Dihydroxy-5beta-cholestan-26-al <=> 2 H+ + NADH + 3alpha,7alpha-Dihydroxy-5beta-cholestanate  (cytosol)
   Genes: JBBMFH010000007_1_132 or JBBMFH010000012_1_32 or JBBMFH010000012_1_91 or JBBMFH010000016_1_84 or JBBMFH010000017_1_39 or JBBMFH010000021_1_49 or JBBMFH010000024_1_24 or JBBMFH010000029_1_24 or JBBMFH010000029_1_8 or JBBMFH010000035_1_39 or JBBMFH010000042_1_10

15. 3,4-Dihydroxymandelaldehyde:NAD+ oxidoreductase, EC 1.2.1.3
   H2O + NAD + 3,4-Dihydroxymandelaldehyde <=> 2 H+ + NADH + Dihydroxymandelic acid  (cytosol)
   Genes: JBBMFH010000007_1_132 or JBBMFH010000012_1_32 or JBBMFH010000012_1_91 or JBBMFH010000016_1_84 or JBBMFH010000017_1_39 or JBBMFH010000021_1_49 or JBBMFH010000024_1_24 or JBBMFH010000029_1_24 or JBBMFH010000029_1_8 or JBBMFH010000035_1_39 or JBBMFH010000042_1_10

16. 3-Methoxy-4-hydroxyphenylglycolaldehyde:NAD+ oxidoreductase, EC 1.2.1.3
   H2O + NAD + 3-Methoxy-4-hydroxyphenylglycolaldehyde <=> 2 H+ + NADH + Vanillylmandelic acid  (cytosol)
   Genes: JBBMFH010000007_1_132 or JBBMFH010000012_1_32 or JBBMFH010000012_1_91 or JBBMFH010000016_1_84 or JBBMFH010000017_1_39 or JBBMFH010000021_1_49 or JBBMFH010000024_1_24 or JBBMFH010000029_1_24 or JBBMFH010000029_1_8 or JBBMFH010000035_1_39 or JBBMFH010000042_1_10

17. 5-Hydroxyindoleacetaldehyde:NAD+ oxidoreductase, EC 1.2.1.3
   H2O + NAD + 5-Hydroxyindoleacetaldehyde <=> 2 H+ + NADH + 5-Hydroxyindoleacetate  (cytosol)
   Genes: JBBMFH010000007_1_132 or JBBMFH010000012_1_32 or JBBMFH010000012_1_91 or JBBMFH010000016_1_84 or JBBMFH010000017_1_39 or JBBMFH010000021_1_49 or JBBMFH010000024_1_24 or JBBMFH010000029_1_24 or JBBMFH010000029_1_8 or JBBMFH010000035_1_39 or JBBMFH010000042_1_10

18. N4-Acetylaminobutanal:NAD+ oxidoreductase, EC 1.2.1.3
   H2O + NAD + N4-Acetylaminobutanal <=> 2 H+ + NADH + 4-Acetamidobutanoate  (cytosol)
   Genes: JBBMFH010000007_1_132 or JBBMFH010000012_1_32 or JBBMFH010000012_1_91 or JBBMFH010000016_1_84 or JBBMFH010000017_1_39 or JBBMFH010000021_1_49 or JBBMFH010000024_1_24 or JBBMFH010000029_1_24 or JBBMFH010000029_1_8 or JBBMFH010000035_1_39 or JBBMFH010000042_1_10

19. Chloroacetaldehyde:NAD+ oxidoreductase, EC 1.2.1.4
   H2O + NAD + 2-Chloroethanal <=> 2 H+ + NADH + Chloroacetic acid  (cytosol)
   Genes: JBBMFH010000007_1_132 or JBBMFH010000012_1_32 or JBBMFH010000012_1_91 or JBBMFH010000016_1_84 or JBBMFH010000017_1_39 or JBBMFH010000021_1_49 or JBBMFH010000024_1_24 or JBBMFH010000029_1_24 or JBBMFH010000029_1_8 or JBBMFH010000035_1_39 or JBBMFH010000042_1_10

20. Aldehyde:NAD+ oxidoreductase, EC 1.2.1.3
   H2O + NAD + Perillaldehyde <=> 2 H+ + NADH + Perillic acid  (cytosol)
   Genes: JBBMFH010000007_1_132 or JBBMFH010000012_1_32 or JBBMFH010000012_1_91 or JBBMFH010000016_1_84 or JBBMFH010000017_1_39 or JBBMFH010000021_1_49 or JBBMFH010000024_1_24 or JBBMFH010000029_1_24 or JBBMFH010000029_1_8 or JBBMFH010000035_1_39 or JBBMFH010000042_1_10

21. 1-octanal dehydrogenase (NAD+), EC 1.2.1.3
   H2O + NAD + octanal <=> 2 H+ + NADH + octanoate  (cytosol)
   Genes: JBBMFH010000007_1_132 or JBBMFH010000012_1_32 or JBBMFH010000012_1_91 or JBBMFH010000016_1_84 or JBBMFH010000017_1_39 or JBBMFH010000021_1_49 or JBBMFH010000024_1_24 or JBBMFH010000029_1_24 or JBBMFH010000029_1_8 or JBBMFH010000035_1_39 or JBBMFH010000042_1_10

22. fatty aldehyde dehydrogenase, EC 1.2.1.3
   H2O + NAD + 1-Octanal <=> 2 H+ + NADH + octanoate  (cytosol)
   Genes: JBBMFH010000007_1_132 or JBBMFH010000012_1_32 or JBBMFH010000012_1_91 or JBBMFH010000016_1_84 or JBBMFH010000017_1_39 or JBBMFH010000021_1_49 or JBBMFH010000024_1_24 or JBBMFH010000029_1_24 or JBBMFH010000029_1_8 or JBBMFH010000035_1_39 or JBBMFH010000042_1_10

23. 3-Butyn-1-al:NAD+ oxidoreductase, EC 1.2.1.3
   H2O + NAD + 3-Butyn-1-al <=> 2 H+ + NADH + 3-Butynoate  (cytosol)
   Genes: JBBMFH010000007_1_132 or JBBMFH010000012_1_32 or JBBMFH010000012_1_91 or JBBMFH010000016_1_84 or JBBMFH010000017_1_39 or JBBMFH010000021_1_49 or JBBMFH010000024_1_24 or JBBMFH010000029_1_24 or JBBMFH010000029_1_8 or JBBMFH010000035_1_39 or JBBMFH010000042_1_10

Subsystem: limonene degradation IV (anaerobic)